# Biosynthesis of cofactors - Prochlorococcus marinus MIT 9515 (part 2 of 2)
KEGG pathway pmc01240
Organism: Prochlorococcus marinus MIT 9515 (Prokaryotes > Bacteria > Cyanobacteriota > Prochlorococcus)
Projected from a reference pathway through KEGG orthologs, so not all of it need apply to this organism.

Riboflavin biosynthesis, plants and bacteria, GTP => riboflavin/FMN/FAD (module M00125, partly present):
2) 2,5-Diamino-6-(5-phospho-D-ribosylamino)pyrimidin-4(3H)-one => 5-Amino-6-(5'-phosphoribosylamino)uracil. 2,5-Diamino-6-(5-phospho-D-ribosylamino)pyrimidin-4(3H)-one + H2O <=> 5-Amino-6-(5'-phosphoribosylamino)uracil + Ammonia (R03459, EC 3.5.4.26). Catalysed by diaminohydroxyphosphoribosylaminopyrimidine deaminase / 5-amino-6-(5-phosphoribosylamino)uracil reductase: P9515_14261.
3) 5-Amino-6-(5'-phosphoribosylamino)uracil => 5-Amino-6-(5'-phospho-D-ribitylamino)uracil. 5-Amino-6-(5'-phospho-D-ribitylamino)uracil + NADP+ <=> 5-Amino-6-(5'-phosphoribosylamino)uracil + NADPH + H+ (R03458, EC 1.1.1.193). Catalysed by diaminohydroxyphosphoribosylaminopyrimidine deaminase / 5-amino-6-(5-phosphoribosylamino)uracil reductase: P9515_14261.
4) 5-Amino-6-(5'-phospho-D-ribitylamino)uracil => 5-Amino-6-(1-D-ribitylamino)uracil. Reaction R07280. No gene is listed for this step.
5) New starting compound: D-Ribulose 5-phosphate => L-3,4-Dihydroxybutan-2-one 4-phosphate. D-Ribulose 5-phosphate <=> L-3,4-Dihydroxybutan-2-one 4-phosphate + Formate (R07281, EC 4.1.99.12). Catalysed by 3,4-dihydroxy 2-butanone 4-phosphate synthase / GTP cyclohydrolase II: ribB.
6) 5-Amino-6-(1-D-ribitylamino)uracil + L-3,4-Dihydroxybutan-2-one 4-phosphate => 6,7-Dimethyl-8-(D-ribityl)lumazine. 5-Amino-6-(1-D-ribitylamino)uracil + L-3,4-Dihydroxybutan-2-one 4-phosphate <=> 6,7-Dimethyl-8-(D-ribityl)lumazine + 2 H2O + Orthophosphate (R04457, EC 2.5.1.78). Catalysed by 6,7-dimethyl-8-ribityllumazine synthase: ribH (P9515_18331).
7) 6,7-Dimethyl-8-(D-ribityl)lumazine => Riboflavin. 2 6,7-Dimethyl-8-(D-ribityl)lumazine <=> Riboflavin + 5-Amino-6-(1-D-ribitylamino)uracil (R00066, EC 2.5.1.9). Catalysed by riboflavin synthase: ribE (P9515_05041).
8) Riboflavin => FMN. ATP + Riboflavin <=> ADP + FMN (R00549, EC 2.7.1.26). Catalysed by riboflavin kinase / FMN adenylyltransferase: ribF (P9515_14341).
9) FMN => FAD. ATP + FMN <=> Diphosphate + FAD (R00161, EC 2.7.7.2). Catalysed by riboflavin kinase / FMN adenylyltransferase: ribF.

Cobalamin biosynthesis, cobyrinate a,c-diamide => cobalamin (module M00122, partly present):
1) Cob(II)yrinate a,c diamide => Adenosyl cobyrinate a,c diamide. 2 ATP + 2 Cob(II)yrinate a,c diamide + [Reduced NADPH---hemoprotein reductase] <=> 2 Triphosphate + 2 Adenosyl cobyrinate a,c diamide + [Oxidized NADPH---hemoprotein reductase] (R12184, EC 2.5.1.17). Catalysed by cob(I)alamin adenosyltransferase: P9515_02781; cob(I)alamin adenosyltransferase: cobO (P9515_05871), P9515_17571.
2) Adenosyl cobyrinate a,c diamide => Adenosyl cobyrinate hexaamide. Adenosyl cobyrinate a,c diamide + 4 L-Glutamine + 4 ATP + 4 H2O <=> Adenosyl cobyrinate hexaamide + 4 L-Glutamate + 4 Orthophosphate + 4 ADP (R05225, EC 6.3.5.10). Catalysed by adenosylcobyric acid synthase: cobQ (P9515_13271).
3) Adenosyl cobyrinate hexaamide => Adenosyl cobinamide. ATP + Adenosyl cobyrinate hexaamide + (R)-1-Aminopropan-2-ol <=> ADP + Orthophosphate + Adenosyl cobinamide (R07302, EC 6.3.1.10). Catalysed by adenosylcobinamide-phosphate synthase: cbiB (P9515_14771).
4) Adenosyl cobinamide => Adenosyl cobinamide phosphate. Adenosyl cobinamide + ATP <=> Adenosyl cobinamide phosphate + ADP (R05221, EC 2.7.1.156). Catalysed by adenosylcobinamide kinase / adenosylcobinamide-phosphate guanylyltransferase: cobU (P9515_09441). Alternatively: Adenosyl cobinamide + GTP <=> Adenosyl cobinamide phosphate + GDP (R06558, EC 2.7.1.156). Catalysed by adenosylcobinamide kinase / adenosylcobinamide-phosphate guanylyltransferase: cobU.
- Alternative to steps 3-4: Adenosyl cobyrinate hexaamide => Adenosyl cobinamide phosphate. Adenosyl cobyrinate hexaamide + D-1-Aminopropan-2-ol O-phosphate + ATP <=> Adenosyl cobinamide phosphate + ADP + Orthophosphate (R06529, EC 6.3.1.10). Catalysed by adenosylcobinamide-phosphate synthase: cbiB.
5) Adenosyl cobinamide phosphate => Adenosine-GDP-cobinamide. Adenosyl cobinamide phosphate + GTP <=> Adenosine-GDP-cobinamide + Diphosphate (R05222, EC 2.7.7.62). Catalysed by adenosylcobinamide kinase / adenosylcobinamide-phosphate guanylyltransferase: cobU.
6) New starting compound: Dimethylbenzimidazole => N1-(5-Phospho-alpha-D-ribosyl)-5,6-dimethylbenzimidazole. Reaction R04148. No gene is listed for this step.
7) N1-(5-Phospho-alpha-D-ribosyl)-5,6-dimethylbenzimidazole => alpha-Ribazole. Reaction R04594. No gene is listed for this step.
8) Adenosine-GDP-cobinamide + alpha-Ribazole => Cobamide coenzyme. Cobamide coenzyme + GMP <=> Adenosine-GDP-cobinamide + alpha-Ribazole (R05223, EC 2.7.8.26). Catalysed by adenosylcobinamide-GDP ribazoletransferase: cobS (P9515_03031).

De novo pyrimidine biosynthesis, glutamine (+ PRPP) => UMP (module M00051, partly present):
1) L-Glutamine => Carbamoyl phosphate. 2 ATP + L-Glutamine + HCO3- + H2O <=> 2 ADP + Orthophosphate + L-Glutamate + Carbamoyl phosphate (R00575, EC 6.3.5.5). Catalysed by carbamoyl-phosphate synthase large subunit: carB (P9515_09001); carbamoyl-phosphate synthase small subunit: carA (P9515_10341).
2) Carbamoyl phosphate => N-Carbamoyl-L-aspartate. Carbamoyl phosphate + L-Aspartate <=> Orthophosphate + N-Carbamoyl-L-aspartate (R01397, EC 2.1.3.2). Catalysed by aspartate carbamoyltransferase catalytic subunit: pyrB (P9515_02651).
3) N-Carbamoyl-L-aspartate => (S)-Dihydroorotate. (S)-Dihydroorotate + H2O <=> N-Carbamoyl-L-aspartate (R01993, EC 3.5.2.3). Catalysed by dihydroorotase: P9515_05781, P9515_06331.
4) (S)-Dihydroorotate => Orotate. (S)-Dihydroorotate + Quinone <=> Orotate + Hydroquinone (R01868, EC 1.3.5.2). Catalysed by dihydroorotate dehydrogenase: pyrD (P9515_02281).
5) Orotate + 5-Phospho-alpha-D-ribose 1-diphosphate => Orotidine 5'-phosphate. Orotidine 5'-phosphate + Diphosphate <=> Orotate + 5-Phospho-alpha-D-ribose 1-diphosphate (R01870, EC 2.4.2.10). Catalysed by orotate phosphoribosyltransferase: pyrE (P9515_03081).
6) Orotidine 5'-phosphate => UMP. Orotidine 5'-phosphate <=> UMP + CO2 (R00965, EC 4.1.1.23). Catalysed by orotidine-5'-phosphate decarboxylase: pyrF (P9515_14891).

Thiamine biosynthesis, prokaryotes, AIR (+ DXP/glycine) => TMP/TPP (module M00895, partly present):
1) Sulfur-carrier protein => Adenylyl-[sulfur-carrier protein]. Reaction R07459. No gene is listed for this step.
2) Adenylyl-[sulfur-carrier protein] => Thiocarboxy-[sulfur-carrier protein]. Reaction R07461. No gene is listed for this step.
3) New starting compound: Glycine => Iminoglycine. Glycine + Oxygen <=> Iminoglycine + Hydrogen peroxide (R07463, EC 1.4.3.19). Catalysed by glycine oxidase: dadA (P9515_00541), P9515_18941.
4) 1-Deoxy-D-xylulose 5-phosphate + Iminoglycine + Thiocarboxy-[sulfur-carrier protein] => 2-[(2R,5Z)-2-Carboxy-4-methylthiazol-5(2H)-ylidene]ethyl phosphate. 1-Deoxy-D-xylulose 5-phosphate + Iminoglycine + Thiocarboxy-[sulfur-carrier protein] <=> 2-[(2R,5Z)-2-Carboxy-4-methylthiazol-5(2H)-ylidene]ethyl phosphate + Sulfur-carrier protein + 2 H2O (R10247, EC 2.8.1.10). Catalysed by thiazole synthase: thiG (P9515_18541).
5) 2-[(2R,5Z)-2-Carboxy-4-methylthiazol-5(2H)-ylidene]ethyl phosphate => 2-(2-Carboxy-4-methylthiazol-5-yl)ethyl phosphate. Reaction R09977. No gene is listed for this step.
6) New starting compound: Aminoimidazole ribotide => 4-Amino-2-methyl-5-(phosphooxymethyl)pyrimidine. Aminoimidazole ribotide + S-Adenosyl-L-methionine <=> 4-Amino-2-methyl-5-(phosphooxymethyl)pyrimidine + 5'-Deoxyadenosine + L-Methionine + Formate + CO (R03472, EC 4.1.99.17). Catalysed by phosphomethylpyrimidine synthase: thiC (P9515_17991).
7) 4-Amino-2-methyl-5-(phosphooxymethyl)pyrimidine => 4-Amino-5-hydroxymethyl-2-methylpyrimidine diphosphate. ATP + 4-Amino-2-methyl-5-(phosphooxymethyl)pyrimidine <=> ADP + 4-Amino-5-hydroxymethyl-2-methylpyrimidine diphosphate (R04509, EC 2.7.4.7). Catalysed by hydroxymethylpyrimidine/phosphomethylpyrimidine kinase: thiD (P9515_04031).
8) 4-Amino-5-hydroxymethyl-2-methylpyrimidine diphosphate + 2-(2-Carboxy-4-methylthiazol-5-yl)ethyl phosphate => Thiamin monophosphate. 4-Amino-5-hydroxymethyl-2-methylpyrimidine diphosphate + 2-(2-Carboxy-4-methylthiazol-5-yl)ethyl phosphate <=> Thiamin monophosphate + Diphosphate + CO2 (R10712, EC 2.5.1.3). Catalysed by thiamine-phosphate pyrophosphorylase: thiE (P9515_14351).
9) Thiamin monophosphate => Thiamin diphosphate. ATP + Thiamin monophosphate <=> ADP + Thiamin diphosphate (R00617, EC 2.7.4.16). Catalysed by thiamine-monophosphate kinase: thiL (P9515_00231).

Pyridoxal phosphate biosynthesis, erythrose-4P => pyridoxal-P (module M00124, partly present):
1) D-Erythrose 4-phosphate <=> 4-Phospho-D-erythronate. Reaction R01825. No gene is listed for this step.
2) 4-Phospho-D-erythronate <=> 2-Oxo-3-hydroxy-4-phosphobutanoate. Reaction R04210. No gene is listed for this step.
3) 2-Oxo-3-hydroxy-4-phosphobutanoate <=> O-Phospho-4-hydroxy-L-threonine. Reaction R05085. No gene is listed for this step.
4) O-Phospho-4-hydroxy-L-threonine => 2-Amino-3-oxo-4-phosphonooxybutyrate. O-Phospho-4-hydroxy-L-threonine + NAD+ <=> 2-Amino-3-oxo-4-phosphonooxybutyrate + NADH + H+ (R05681, EC 1.1.1.262). Catalysed by 4-hydroxythreonine-4-phosphate dehydrogenase: pdxA (P9515_00271).
5) 2-Amino-3-oxo-4-phosphonooxybutyrate => 3-Amino-2-oxopropyl phosphate. 2-Amino-3-oxo-4-phosphonooxybutyrate <=> 3-Amino-2-oxopropyl phosphate + CO2 (R07406, EC 1.1.1.262). Catalysed by 4-hydroxythreonine-4-phosphate dehydrogenase: pdxA.
6) 3-Amino-2-oxopropyl phosphate => Pyridoxine phosphate. 3-Amino-2-oxopropyl phosphate + 1-Deoxy-D-xylulose 5-phosphate <=> Pyridoxine phosphate + Orthophosphate + 2 H2O (R05838, EC 2.6.99.2). Catalysed by pyridoxine 5-phosphate synthase: pdxJ (P9515_11981).
7) Pyridoxine phosphate => Pyridoxal phosphate. Pyridoxine phosphate + Oxygen <=> Hydrogen peroxide + Pyridoxal phosphate (R00278, EC 1.4.3.5). Catalysed by pyridoxamine 5'-phosphate oxidase: P9515_15191.

C1-unit interconversion, prokaryotes (module M00140, partly present):
1) Tetrahydrofolate => 5,10-Methylenetetrahydrofolate. 5,10-Methylenetetrahydrofolate + Glycine + H2O <=> Tetrahydrofolate + L-Serine (R00945, EC 2.1.2.1). Catalysed by glycine hydroxymethyltransferase: glyA (P9515_02911).
2) 5,10-Methylenetetrahydrofolate <=> 5,10-Methenyltetrahydrofolate. 5,10-Methylenetetrahydrofolate + NADP+ <=> 5,10-Methenyltetrahydrofolate + NADPH (R01220, EC 1.5.1.5). Catalysed by methylenetetrahydrofolate dehydrogenase (NADP+) / methenyltetrahydrofolate cyclohydrolase: folD (P9515_11591).
3) 5,10-Methenyltetrahydrofolate <=> 10-Formyltetrahydrofolate. 5,10-Methenyltetrahydrofolate + H2O <=> 10-Formyltetrahydrofolate + H+ (R01655, EC 3.5.4.9). Catalysed by methylenetetrahydrofolate dehydrogenase (NADP+) / methenyltetrahydrofolate cyclohydrolase: folD.
4) 10-Formyltetrahydrofolate => Tetrahydrofolate. Reaction R00943. No gene is listed for this step.

Pantothenate biosynthesis, valine/L-aspartate => pantothenate (module M00119, partly present):
1) L-Valine <=> 3-Methyl-2-oxobutanoic acid. L-Valine + 2-Oxoglutarate <=> 3-Methyl-2-oxobutanoic acid + L-Glutamate (R01214, EC 2.6.1.42). Catalysed by branched-chain amino acid aminotransferase: ilvE (P9515_09601).
2) 3-Methyl-2-oxobutanoic acid => 2-Dehydropantoate. 5,10-Methylenetetrahydrofolate + 3-Methyl-2-oxobutanoic acid + H2O <=> Tetrahydrofolate + 2-Dehydropantoate (R01226, EC 2.1.2.11). Catalysed by 3-methyl-2-oxobutanoate hydroxymethyltransferase: panB (P9515_14711).
3) 2-Dehydropantoate => (R)-Pantoate. Reaction R02472. No gene is listed for this step.
4) New starting compound: L-Aspartate => beta-Alanine. Reaction R00489. No gene is listed for this step.
5) (R)-Pantoate + beta-Alanine => Pantothenate. ATP + (R)-Pantoate + beta-Alanine <=> AMP + Diphosphate + Pantothenate (R02473, EC 6.3.2.1). Catalysed by pantoate ligase / CMP/dCMP kinase: cmk (P9515_17771).

Further reactions:
- Chorismate <=> 4-Hydroxybenzoate. 4-Hydroxybenzoate + Pyruvate <=> Chorismate (R01302, EC 4.1.3.40). Catalysed by chorismate lyase: ubiC (P9515_18661).
- 4-Hydroxybenzoate + all-trans-Polyprenyl diphosphate => 4-Hydroxy-3-polyprenylbenzoate. all-trans-Polyprenyl diphosphate + 4-Hydroxybenzoate <=> 4-Hydroxy-3-polyprenylbenzoate + Diphosphate (R05000, EC 2.5.1.39). Catalysed by 4-hydroxybenzoate polyprenyltransferase: ubiA (P9515_05191).
- 2-Polyprenyl-6-methoxyphenol => 2-Methoxy-6-all-trans-polyprenyl-1,4-benzoquinol. 2-Polyprenyl-6-methoxyphenol + Oxygen <=> 2-Methoxy-6-all-trans-polyprenyl-1,4-benzoquinol + H2O (R12658, EC 1.14.13.-). Catalysed by 2-octaprenyl-6-methoxyphenol hydroxylase: ubiH (P9515_09091).
- Coproporphyrin III => Fe-coproporphyrin III. Fe-coproporphyrin III + 2 H+ <=> Coproporphyrin III + Fe2+ (R11329, EC 4.99.1.9). Catalysed by protoporphyrin/coproporphyrin ferrochelatase: hemH.
- 7,8-Dihydroneopterin => 6-(Hydroxymethyl)-7,8-dihydropterin. 7,8-Dihydroneopterin <=> Glycolaldehyde + 6-(Hydroxymethyl)-7,8-dihydropterin (R03504, EC 4.1.2.25). Catalysed by 7,8-dihydroneopterin aldolase/epimerase/oxygenase: folB (P9515_06561).
- 6-(Hydroxymethyl)-7,8-dihydropterin => Dihydropteroate. 6-(Hydroxymethyl)-7,8-dihydropterin + 4-Aminobenzoate <=> Dihydropteroate + H2O (R03066, EC 2.5.1.15). Catalysed by dihydropteroate synthase: folP (P9515_09051).
- 6-Hydroxymethyl-7,8-dihydropterin diphosphate => Dihydropteroate. 6-Hydroxymethyl-7,8-dihydropterin diphosphate + 4-Aminobenzoate <=> Diphosphate + Dihydropteroate (R03067, EC 2.5.1.15). Catalysed by dihydropteroate synthase: folP.
- Dihydropteroate => Dihydrofolate. ATP + Dihydropteroate + L-Glutamate <=> ADP + Orthophosphate + Dihydrofolate (R02237, EC 6.3.2.12, 6.3.2.17). Catalysed by dihydrofolate synthase / folylpolyglutamate synthase: folC (P9515_14631).
- UDP-glucose => UDP-glucuronate. UDP-glucose + H2O + 2 NAD+ <=> UDP-glucuronate + 2 NADH + 2 H+ (R00286, EC 1.1.1.22). Catalysed by UDPglucose 6-dehydrogenase: ugd (P9515_14211).
- (2R)-O-Phospho-3-sulfolactate => (2R)-3-Sulfolactate. (2R)-O-Phospho-3-sulfolactate + H2O <=> (2R)-3-Sulfolactate + Orthophosphate (R05789, EC 3.1.3.71). Catalysed by 2-phosphosulfolactate phosphatase: P9515_06791.
- 3-Aminopropanal => beta-Alanine. 3-Aminopropanal + NAD+ + H2O <=> beta-Alanine + NADH + H+ (R00904, EC 1.2.1.3). Catalysed by aldehyde dehydrogenase (NAD+): P9515_03631.
- 8-Amino-7-(carboxyamino)nonanoate => Dethiobiotin. 8-Amino-7-(carboxyamino)nonanoate + ATP <=> Dethiobiotin + ADP + Orthophosphate (R12934, EC 6.3.3.3). Catalysed by dethiobiotin synthetase: bioD.
- gamma-L-Glutamyl-L-cysteine => Glutathione. ATP + gamma-L-Glutamyl-L-cysteine + Glycine <=> ADP + Orthophosphate + Glutathione (R00497, EC 6.3.2.3). Catalysed by glutathione synthase: gshB (P9515_02071).
- 2-Methyl-6-solanyl-1,4-benzoquinol => Plastoquinol-9. S-Adenosyl-L-methionine + 2-Methyl-6-solanyl-1,4-benzoquinol <=> S-Adenosyl-L-homocysteine + Plastoquinol-9 (R10709, EC 2.1.1.295). Catalysed by MPBQ/MSBQ methyltransferase: P9515_16851.
- Chorismate => 4-Amino-4-deoxychorismate. Chorismate + L-Glutamine <=> 4-Amino-4-deoxychorismate + L-Glutamate (R01716, EC 2.6.1.85). Catalysed by para-aminobenzoate synthetase component II: pabA (P9515_02131); para-aminobenzoate synthetase component I: P9515_18831.
- 2-Methyl-6-phytylquinol => 2,3-Dimethyl-5-phytylquinol. 2-Methyl-6-phytylquinol + S-Adenosyl-L-methionine <=> 2,3-Dimethyl-5-phytylquinol + S-Adenosyl-L-homocysteine (R07501, EC 2.1.1.295). Catalysed by MPBQ/MSBQ methyltransferase: P9515_16851.
- Heme => Heme O. Heme + H2O + trans,trans-Farnesyl diphosphate <=> Heme O + Diphosphate (R07411, EC 2.5.1.141). Catalysed by heme o synthase: cyoE (P9515_05101).
- Heme O => Heme A. Heme O + H2O + 2 Acceptor <=> Heme A + 2 Reduced acceptor (R07412, EC 1.17.99.9). Catalysed by heme a synthase: ctaA (P9515_05091).
- GTP => 7,8-Dihydroneopterin 3'-triphosphate. GTP + H2O <=> 7,8-Dihydroneopterin 3'-triphosphate + Formate (R00424, EC 3.5.4.16). Catalysed by GTP cyclohydrolase IA: folE (P9515_06001).
- 7,8-Dihydroneopterin 3'-triphosphate => 6-Pyruvoyltetrahydropterin. 7,8-Dihydroneopterin 3'-triphosphate <=> 6-Pyruvoyltetrahydropterin + Triphosphate (R04286, EC 4.2.3.12). Catalysed by 6-pyruvoyltetrahydropterin/6-carboxytetrahydropterin synthase: P9515_01191, P9515_06441.
- 4-Methyl-5-(2-phosphooxyethyl)thiazole + 4-Amino-5-hydroxymethyl-2-methylpyrimidine diphosphate => Thiamin monophosphate. 4-Amino-5-hydroxymethyl-2-methylpyrimidine diphosphate + 4-Methyl-5-(2-phosphooxyethyl)thiazole <=> Diphosphate + Thiamin monophosphate (R03223, EC 2.5.1.3). Catalysed by thiamine-phosphate pyrophosphorylase: thiE.
- NAD+ => NADP+. ATP + NAD+ <=> ADP + NADP+ (R00104, EC 2.7.1.23). Catalysed by NAD+ kinase: P9515_01851, P9515_14301.
- Tetrahydrofolate <=> THF-L-glutamate. ATP + Tetrahydrofolate + L-Glutamate <=> ADP + Orthophosphate + THF-L-glutamate (R00942, EC 6.3.2.17). Catalysed by dihydrofolate synthase / folylpolyglutamate synthase: folC.
- UDP-glucuronate <=> UDP-D-galacturonate (R01385, EC 5.1.3.6). Catalysed by UDP-glucuronate 4-epimerase: P9515_13711.
- Thiamine => 5-(2-Hydroxyethyl)-4-methylthiazole + 4-Amino-5-hydroxymethyl-2-methylpyrimidine. Thiamine + H2O <=> 4-Amino-5-hydroxymethyl-2-methylpyrimidine + 5-(2-Hydroxyethyl)-4-methylthiazole + H+ (R02133, EC 3.5.99.2). Catalysed by thiaminase (transcriptional activator TenA): P9515_04021.
- 4-Amino-5-hydroxymethyl-2-methylpyrimidine => 4-Amino-2-methyl-5-(phosphooxymethyl)pyrimidine. ATP + 4-Amino-5-hydroxymethyl-2-methylpyrimidine <=> ADP + 4-Amino-2-methyl-5-(phosphooxymethyl)pyrimidine (R03471, EC 2.7.1.49). Catalysed by hydroxymethylpyrimidine/phosphomethylpyrimidine kinase: thiD.
- Enzyme N6-(dihydrolipoyl)lysine <=> Enzyme N6-(lipoyl)lysine. Enzyme N6-(dihydrolipoyl)lysine + NAD+ <=> Enzyme N6-(lipoyl)lysine + NADH + H+ (R07618, EC 1.8.1.4). Catalysed by dihydrolipoyl dehydrogenase: lpd (P9515_14591).
- L-Methionine => S-Adenosyl-L-methionine. Orthophosphate + Diphosphate + S-Adenosyl-L-methionine <=> ATP + L-Methionine + H2O (R00177, EC 2.5.1.6). Catalysed by S-adenosylmethionine synthetase: metK (P9515_03441).
- Cob(I)alamin => Cobamide coenzyme. ATP + Cob(I)alamin <=> Triphosphate + Cobamide coenzyme (R01492, EC 2.5.1.17). Catalysed by cob(I)alamin adenosyltransferase: P9515_02781; cob(I)alamin adenosyltransferase: cobO, P9515_17571.
- L-Cysteine => [Enzyme]-S-sulfanylcysteine. [Enzyme]-cysteine + L-Cysteine <=> [Enzyme]-S-sulfanylcysteine + L-Alanine (R07460, EC 2.8.1.7). Catalysed by cysteine desulfurase: P9515_01991, P9515_09691.
- Octanoic acid => [Lipoyl-carrier protein E2]-N6-octanoyl-L-lysine. ATP + Octanoic acid + Lipoyl-carrier protein E2 <=> [Lipoyl-carrier protein E2]-N6-octanoyl-L-lysine + AMP + Diphosphate (R12429, EC 6.3.1.20). Catalysed by lipoate---protein ligase: lplA (P9515_06031).
- THF-polyglutamate <=> THF-polyglutamate. ATP + THF-polyglutamate(n) + L-Glutamate <=> ADP + Orthophosphate + THF-polyglutamate(n+1) (R04241, EC 6.3.2.17). Catalysed by dihydrofolate synthase / folylpolyglutamate synthase: folC.

Other genes on the map:
- folK (P9515_03201): possible 2-amino-4-hydroxy-6-hydroxymethyldihydropteridine pyrophosphokinase [K00950; EC 2.7.6.3]

Modules complete in this genome:
- Adenine ribonucleotide biosynthesis, IMP => ADP,ATP (M00049)
- Pyrimidine ribonucleotide biosynthesis, UMP => UDP/UTP,CDP/CTP (M00052)
- NAD biosynthesis, aspartate => quinolinate => NAD (M00115)
- Coenzyme A biosynthesis, pantothenate => CoA (M00120)
- Heme biosynthesis, plants and bacteria, glutamate => heme (M00121)
- Biotin biosynthesis, pimeloyl-ACP/CoA => biotin (M00123)
- Pimeloyl-ACP biosynthesis, BioC-BioH pathway, malonyl-ACP => pimeloyl-ACP (M00572)
- Lipoic acid biosynthesis, plants and bacteria, octanoyl-ACP => dihydrolipoyl-E2/H (M00881)
